# Carbon metabolism - Sulfurimonas paralvinellae
KEGG pathway spal01200
Organism: Sulfurimonas paralvinellae (Prokaryotes > Bacteria > Campylobacterota > Sulfurimonas)
Genes are placed on KEGG's reference pathway by orthology. The organism may not use every step.
Class: Pathway map

Carbon metabolism is the most basic aspect of life. This map presents an overall view of central carbon metabolism, where the number of carbons is shown for each compound denoted by a circle, excluding a cofactor (CoA, CoM, THF, or THMPT) that is replaced by an asterisk. The map contains carbon utilization pathways of glycolysis (map00010), pentose phosphate pathway (map00030), and citrate cycle (map00020), and six known carbon fixation pathways (map00710 and map00720) as well as some pathways of methane metabolism (map00680). The six carbon fixation pathways are: (1) reductive pentose phosphate cycle (Calvin cycle) in plants and cyanobacteria that perform oxygenic photosynthesis, (2) reductive citrate cycle in photosynthetic green sulfur bacteria and some chemolithoautotrophs, (3) 3-hydroxypropionate bi-cycle in photosynthetic green nonsulfur bacteria, two variants of 4-hydroxybutyrate pathways in Crenarchaeota called (4) hydroxypropionate-hydroxybutyrate cycle and (5) dicarboxylate-hydroxybutyrate cycle, and (6) reductive acetyl-CoA pathway in methanogenic bacteria.

Reductive citrate cycle (Arnon-Buchanan cycle) (module M00173, complete in this genome)
Step 1: Acetyl-CoA <=> Pyruvate. 2 Reduced ferredoxin + Acetyl-CoA + CO2 + 2 H+ <=> 2 Oxidized ferredoxin + Pyruvate + CoA (R01196, EC 1.2.7.1, 1.2.7.11). Catalysed by pyruvate ferredoxin oxidoreductase alpha subunit: FM071_09310; pyruvate ferredoxin oxidoreductase beta subunit: FM071_09305; pyruvate ferredoxin oxidoreductase delta subunit: FM071_09315; pyruvate ferredoxin oxidoreductase gamma subunit: FM071_09320; 2-oxoglutarate/2-oxoacid ferredoxin oxidoreductase subunit alpha: FM071_05160; 2-oxoglutarate/2-oxoacid ferredoxin oxidoreductase subunit beta: FM071_05155. Alternatively: Pyruvate + CoA + Oxidized flavodoxin <=> Acetyl-CoA + CO2 + Reduced flavodoxin (R10866, EC 1.2.8.1). Catalysed by pyruvate synthase (flavodoxin) subunit A: FM071_09310; pyruvate synthase (flavodoxin) subunit B: FM071_09305; pyruvate synthase (flavodoxin) subunit C: FM071_09320; pyruvate synthase (flavodoxin) subunit D: FM071_09315.
Step 2: Pyruvate => Phosphoenolpyruvate. ATP + Pyruvate + H2O <=> AMP + Phosphoenolpyruvate + Orthophosphate (R00199, EC 2.7.9.2). Catalysed by pyruvate, water dikinase: ppsA (FM071_05640).
Step 3: Phosphoenolpyruvate => Oxaloacetate. Reaction R00345. No gene is listed for this step.
* Alternative to steps 2-3: Pyruvate => Oxaloacetate. ATP + Pyruvate + HCO3- <=> ADP + Orthophosphate + Oxaloacetate (R00344, EC 6.4.1.1). Catalysed by pyruvate carboxylase subunit A: FM071_06585; pyruvate carboxylase subunit B: FM071_06520.
Step 4: Oxaloacetate <=> (S)-Malate. (S)-Malate + NAD+ <=> Oxaloacetate + NADH + H+ (R00342, EC 1.1.1.37). Catalysed by malate dehydrogenase: mdh (FM071_05185).
Step 5: (S)-Malate <=> Fumarate. (S)-Malate <=> Fumarate + H2O (R01082, EC 4.2.1.2). Catalysed by fumarate hydratase, class II: fumC (FM071_05180).
Step 6: Fumarate <=> Succinate. Quinone + Succinate <=> Hydroquinone + Fumarate (R02164, EC 1.3.5.1). Catalysed by succinate dehydrogenase flavoprotein subunit: FM071_00245, sdhA (FM071_04570); succinate dehydrogenase iron-sulfur subunit: sdhB (FM071_04565); succinate dehydrogenase cytochrome b subunit: FM071_04560.
Step 7: Succinate <=> Succinyl-CoA. ATP + Succinate + CoA <=> ADP + Orthophosphate + Succinyl-CoA (R00405, EC 6.2.1.5). Catalysed by succinyl-CoA synthetase alpha subunit: sucD (FM071_05170); succinyl-CoA synthetase beta subunit: sucC (FM071_05175).
Step 8: Succinyl-CoA <=> 2-Oxoglutarate. 2 Reduced ferredoxin + Succinyl-CoA + CO2 + 2 H+ <=> 2 Oxidized ferredoxin + 2-Oxoglutarate + CoA (R01197, EC 1.2.7.11, 1.2.7.3). Catalysed by 2-oxoglutarate/2-oxoacid ferredoxin oxidoreductase subunit alpha: FM071_05160; 2-oxoglutarate/2-oxoacid ferredoxin oxidoreductase subunit beta: FM071_05155; 2-oxoglutarate ferredoxin oxidoreductase subunit delta: FM071_05165; 2-oxoglutarate ferredoxin oxidoreductase subunit gamma: oorC (FM071_05150).
Step 9: 2-Oxoglutarate <=> Isocitrate. Isocitrate + NADP+ <=> 2-Oxoglutarate + CO2 + NADPH + H+ (R00267, EC 1.1.1.42). Catalysed by isocitrate dehydrogenase: FM071_05190.
Step 10: Isocitrate => cis-Aconitate. Isocitrate <=> cis-Aconitate + H2O (R01900, EC 4.2.1.3). Catalysed by aconitate hydratase 2 / 2-methylisocitrate dehydratase: acnB (FM071_05220).
Step 11: cis-Aconitate => Citrate. Citrate <=> cis-Aconitate + H2O (R01325, EC 4.2.1.3). Catalysed by aconitate hydratase 2 / 2-methylisocitrate dehydratase: acnB.
Step 12: Citrate => (3S)-Citryl-CoA. Reaction R01322. No gene is listed for this step.
Step 13: (3S)-Citryl-CoA => Oxaloacetate + Acetyl-CoA. Reaction R00354. No gene is listed for this step.
* Alternative to steps 12-13: Citrate <=> Acetyl-CoA. ATP + Citrate + CoA <=> ADP + Orthophosphate + Acetyl-CoA + Oxaloacetate (R00352, EC 2.3.3.8). Catalysed by ATP-citrate lyase alpha-subunit: FM071_07485; ATP-citrate lyase beta-subunit: FM071_07490.

Pentose phosphate pathway, non-oxidative phase, fructose-6P => ribose-5P (module M00007, complete in this genome)
Step 1: D-Fructose 6-phosphate + D-Glyceraldehyde 3-phosphate <=> D-Erythrose 4-phosphate + D-Xylulose 5-phosphate (R01067, EC 2.2.1.1). Catalysed by transketolase: tkt (FM071_01200).
Step 2: D-Erythrose 4-phosphate + D-Fructose 6-phosphate <=> Sedoheptulose 7-phosphate + D-Glyceraldehyde 3-phosphate. Sedoheptulose 7-phosphate + D-Glyceraldehyde 3-phosphate <=> D-Erythrose 4-phosphate + D-Fructose 6-phosphate (R08575, EC 2.2.1.2). Catalysed by transaldolase: FM071_07910.
Step 3: Sedoheptulose 7-phosphate + D-Glyceraldehyde 3-phosphate <=> D-Ribose 5-phosphate + D-Xylulose 5-phosphate (R01641, EC 2.2.1.1). Catalysed by transketolase: tkt.
Step 4: D-Xylulose 5-phosphate <=> D-Ribulose 5-phosphate. D-Ribulose 5-phosphate <=> D-Xylulose 5-phosphate (R01529, EC 5.1.3.1). Catalysed by ribulose-phosphate 3-epimerase: rpe (FM071_02110).
Step 5: D-Ribulose 5-phosphate <=> D-Ribose 5-phosphate. D-Ribose 5-phosphate <=> D-Ribulose 5-phosphate (R01056, EC 5.3.1.6). Catalysed by ribose 5-phosphate isomerase B: rpiB (FM071_04655).

Cysteine biosynthesis, serine => cysteine (module M00021, complete in this genome)
Step 1: L-Serine => O-Acetyl-L-serine. L-Serine + Acetyl-CoA <=> O-Acetyl-L-serine + CoA (R00586, EC 2.3.1.30). Catalysed by serine O-acetyltransferase: cysE (FM071_05280).
Step 2: O-Acetyl-L-serine + Hydrogen sulfide => L-Cysteine. O-Acetyl-L-serine + Hydrogen sulfide <=> L-Cysteine + Acetate (R00897, EC 2.5.1.47). Catalysed by cysteine synthase: cysK (FM071_08490).

Phosphate acetyltransferase-acetate kinase pathway, acetyl-CoA => acetate (module M00579, complete in this genome)
Step 1: Acetyl-CoA <=> Acetyl phosphate. Acetyl-CoA + Orthophosphate <=> CoA + Acetyl phosphate (R00230, EC 2.3.1.8). Catalysed by phosphate acetyltransferase: FM071_02505.
Step 2: Acetyl phosphate <=> Acetate. ATP + Acetate <=> ADP + Acetyl phosphate (R00315, EC 2.7.2.1). Catalysed by acetate kinase: FM071_02510.

Reductive pentose phosphate cycle (Calvin cycle) (module M00165, partly present)
Step 1: CO2 + D-Ribulose 1,5-bisphosphate => 3-Phospho-D-glycerate. Reaction R00024. No gene is listed for this step.
Step 2: 3-Phospho-D-glycerate <=> 3-Phospho-D-glyceroyl phosphate. ATP + 3-Phospho-D-glycerate <=> ADP + 3-Phospho-D-glyceroyl phosphate (R01512, EC 2.7.2.3). Catalysed by phosphoglycerate kinase: FM071_01920.
Step 3: 3-Phospho-D-glyceroyl phosphate <=> D-Glyceraldehyde 3-phosphate. D-Glyceraldehyde 3-phosphate + Orthophosphate + NAD+ <=> 3-Phospho-D-glyceroyl phosphate + NADH + H+ (R01061, EC 1.2.1.12). Catalysed by glyceraldehyde 3-phosphate dehydrogenase (phosphorylating): gap (FM071_01915), gap (FM071_05625).
Step 4: D-Glyceraldehyde 3-phosphate <=> Glycerone phosphate (R01015, EC 5.3.1.1). Catalysed by triosephosphate isomerase (TIM): FM071_01925.
Step 5: D-Glyceraldehyde 3-phosphate + Glycerone phosphate <=> D-Fructose 1,6-bisphosphate. D-Fructose 1,6-bisphosphate <=> Glycerone phosphate + D-Glyceraldehyde 3-phosphate (R01068, EC 4.1.2.13). Catalysed by fructose-bisphosphate aldolase, class II: fbaA (FM071_08030); fructose-bisphosphate aldolase / 6-deoxy-5-ketofructose 1-phosphate synthase: FM071_05630.
Step 6: D-Fructose 1,6-bisphosphate => D-Fructose 6-phosphate. D-Fructose 1,6-bisphosphate + H2O <=> D-Fructose 6-phosphate + Orthophosphate (R00762, EC 3.1.3.11). Catalysed by fructose-1,6-bisphosphatase I: FM071_05060.
Step 7: D-Fructose 6-phosphate + D-Glyceraldehyde 3-phosphate <=> D-Erythrose 4-phosphate + D-Xylulose 5-phosphate. Reaction R01067 (tkt), as in step 1 of module M00007.
Step 8: D-Erythrose 4-phosphate + Glycerone phosphate => Sedoheptulose 1,7-bisphosphate. Sedoheptulose 1,7-bisphosphate <=> Glycerone phosphate + D-Erythrose 4-phosphate (R01829, EC 4.1.2.13). Catalysed by fructose-bisphosphate aldolase, class II: fbaA.
Step 9: From the product of step 7: D-Erythrose 4-phosphate + D-Fructose 6-phosphate <=> Sedoheptulose 7-phosphate + D-Glyceraldehyde 3-phosphate. Reaction R08575 (FM071_07910), as in step 2 of module M00007.
Step 10: From the product of step 8: Sedoheptulose 1,7-bisphosphate => Sedoheptulose 7-phosphate. Reaction R01845. No gene is listed for this step.
Step 11: Sedoheptulose 7-phosphate + D-Glyceraldehyde 3-phosphate <=> D-Ribose 5-phosphate + D-Xylulose 5-phosphate. Reaction R01641 (tkt), as in step 3 of module M00007.
Step 12: D-Ribose 5-phosphate <=> D-Ribulose 5-phosphate. Reaction R01056 (rpiB), as in step 5 of module M00007.
Step 13: From the product of step 11: D-Xylulose 5-phosphate <=> D-Ribulose 5-phosphate. Reaction R01529 (rpe), as in step 4 of module M00007.
Step 14: D-Ribulose 5-phosphate => D-Ribulose 1,5-bisphosphate. Reaction R01523. No gene is listed for this step.

Glycolysis (Embden-Meyerhof pathway), glucose => pyruvate (module M00001, partly present)
Step 1: alpha-D-Glucose => alpha-D-Glucose 6-phosphate. Reaction R01786 or R02189 or R09085. No gene is listed for this step.
Step 2: alpha-D-Glucose 6-phosphate <=> D-Fructose 6-phosphate (R13199, EC 5.3.1.9). Catalysed by glucose-6-phosphate isomerase: FM071_07105.
Step 3: D-Fructose 6-phosphate => D-Fructose 1,6-bisphosphate. ATP + D-Fructose 6-phosphate <=> ADP + D-Fructose 1,6-bisphosphate (R00756, EC 2.7.1.11). Catalysed by 6-phosphofructokinase 1: FM071_07585.
Step 4: D-Fructose 1,6-bisphosphate <=> Glycerone phosphate + D-Glyceraldehyde 3-phosphate. Reaction R01068 (fbaA, FM071_05630), as in step 5 of module M00165.
Step 5: Glycerone phosphate <=> D-Glyceraldehyde 3-phosphate. Reaction R01015 (FM071_01925), as in step 4 of module M00165.
Step 6: D-Glyceraldehyde 3-phosphate <=> 3-Phospho-D-glyceroyl phosphate. Reaction R01061 (gap), as in step 3 of module M00165.
Step 7: 3-Phospho-D-glyceroyl phosphate <=> 3-Phospho-D-glycerate. Reaction R01512 (FM071_01920), as in step 2 of module M00165.
Step 8: 3-Phospho-D-glycerate <=> 2-Phospho-D-glycerate. 2-Phospho-D-glycerate <=> 3-Phospho-D-glycerate (R01518, EC 5.4.2.11, 5.4.2.12). Catalysed by 2,3-bisphosphoglycerate-dependent phosphoglycerate mutase: FM071_05565; 2,3-bisphosphoglycerate-independent phosphoglycerate mutase: FM071_02075.
Step 9: 2-Phospho-D-glycerate <=> Phosphoenolpyruvate. 2-Phospho-D-glycerate <=> Phosphoenolpyruvate + H2O (R00658, EC 4.2.1.11). Catalysed by enolase 1/2/3: eno (FM071_00515).
Step 10: Phosphoenolpyruvate => Pyruvate. Reaction R00200. No gene is listed for this step.

Serine biosynthesis, glycerate-3P => serine (module M00020, partly present)
Step 1: 3-Phospho-D-glycerate => 3-Phosphonooxypyruvate. 3-Phospho-D-glycerate + NAD+ <=> 3-Phosphonooxypyruvate + NADH + H+ (R01513, EC 1.1.1.95). Catalysed by D-3-phosphoglycerate dehydrogenase / 2-oxoglutarate reductase: FM071_03925.
Step 2: 3-Phosphonooxypyruvate => O-Phospho-L-serine. Reaction R04173. No gene is listed for this step.
Step 3: O-Phospho-L-serine => L-Serine. O-Phospho-L-serine + H2O <=> L-Serine + Orthophosphate (R00582, EC 3.1.3.3). Catalysed by phosphoserine phosphatase: serB (FM071_08180).

Further reactions
* Acetyl-CoA => Malonyl-CoA. ATP + Acetyl-CoA + HCO3- <=> ADP + Orthophosphate + Malonyl-CoA (R00742, EC 6.4.1.2). Catalysed by acetyl-CoA carboxylase carboxyl transferase subunit alpha: accA (FM071_02095); acetyl-CoA carboxylase carboxyl transferase subunit beta: FM071_05490.
* Glycine => L-Serine. 5,10-Methylenetetrahydrofolate + Glycine + H2O <=> Tetrahydrofolate + L-Serine (R00945, EC 2.1.2.1). Catalysed by glycine hydroxymethyltransferase: FM071_06595.
* Glycine => Ammonia. Glycine + Tetrahydrofolate + NAD+ <=> 5,10-Methylenetetrahydrofolate + Ammonia + CO2 + NADH + H+ (R01221, EC 1.4.1.27). Catalysed by dihydrolipoyl dehydrogenase: FM071_05580.
* Acetate => Acetyl-CoA. ATP + Acetate + CoA <=> AMP + Diphosphate + Acetyl-CoA (R00235, EC 6.2.1.1). Catalysed by acetyl-CoA synthetase: acs (FM071_06995).
* CO2 => Formate. Formate + NADP+ <=> CO2 + NADPH + H+ (R00134, EC 1.17.1.10). Catalysed by formate dehydrogenase (NADP+) beta subunit: FM071_08755.
* 10-Formyltetrahydrofolate => 5,10-Methenyltetrahydrofolate. 5,10-Methenyltetrahydrofolate + H2O <=> 10-Formyltetrahydrofolate + H+ (R01655, EC 3.5.4.9). Catalysed by methylenetetrahydrofolate dehydrogenase (NADP+) / methenyltetrahydrofolate cyclohydrolase: folD (FM071_04670).
* 5,10-Methenyltetrahydrofolate => 5,10-Methylenetetrahydrofolate. 5,10-Methylenetetrahydrofolate + NADP+ <=> 5,10-Methenyltetrahydrofolate + NADPH (R01220, EC 1.5.1.5). Catalysed by methylenetetrahydrofolate dehydrogenase (NADP+) / methenyltetrahydrofolate cyclohydrolase: folD.
* Oxaloacetate => Phosphoenolpyruvate. ATP + Oxaloacetate <=> ADP + Phosphoenolpyruvate + CO2 (R00341, EC 4.1.1.49). Catalysed by phosphoenolpyruvate carboxykinase (ATP): pckA (FM071_02025).
* (S)-Malate <=> Pyruvate + CO2. (S)-Malate + NADP+ <=> Pyruvate + CO2 + NADPH + H+ (R00216, EC 1.1.1.40). Catalysed by malate dehydrogenase (oxaloacetate-decarboxylating)(NADP+): FM071_00780.
* Dihydrolipoylprotein => Lipoylprotein. Dihydrolipoylprotein + NAD+ <=> Lipoylprotein + NADH + H+ (R03815, EC 1.8.1.4). Catalysed by dihydrolipoyl dehydrogenase: FM071_05580.
* Citrate <=> Isocitrate (R01324, EC 4.2.1.3). Catalysed by aconitate hydratase 2 / 2-methylisocitrate dehydratase: acnB.
* D-Ribose 5-phosphate <=> 5-Phospho-alpha-D-ribose 1-diphosphate. ATP + D-Ribose 5-phosphate <=> AMP + 5-Phospho-alpha-D-ribose 1-diphosphate (R01049, EC 2.7.6.1). Catalysed by ribose-phosphate pyrophosphokinase: FM071_07635.
* (Z)-But-2-ene-1,2,3-tricarboxylate <=> (2S,3R)-3-Hydroxybutane-1,2,3-tricarboxylate. (2S,3R)-3-Hydroxybutane-1,2,3-tricarboxylate <=> (Z)-But-2-ene-1,2,3-tricarboxylate + H2O (R04425, EC 4.2.1.99). Catalysed by aconitate hydratase 2 / 2-methylisocitrate dehydratase: acnB.
* Pyruvate => Acetyl-CoA. Pyruvate + CoA + NAD+ <=> Acetyl-CoA + CO2 + NADH + H+ (R00209, EC 1.2.1.104). Catalysed by pyruvate dehydrogenase E1 component subunit alpha: FM071_05595; pyruvate dehydrogenase E1 component subunit beta: FM071_05590; dihydrolipoyl dehydrogenase: FM071_05580; pyruvate dehydrogenase E2 component (dihydrolipoyllysine-residue acetyltransferase): FM071_05585.
* 2-Oxoglutarate => Succinyl-CoA. 2-Oxoglutarate + CoA + NAD+ <=> Succinyl-CoA + CO2 + NADH + H+ (R08549, EC 1.2.1.105). Catalysed by dihydrolipoyl dehydrogenase: FM071_05580.
* alpha-D-Glucose 6-phosphate <=> beta-D-Fructose 6-phosphate (R02740, EC 5.3.1.9). Catalysed by glucose-6-phosphate isomerase: FM071_07105.
* L-Serine => Ammonia + Pyruvate. L-Serine <=> Pyruvate + Ammonia (R00220, EC 4.3.1.19). Catalysed by threonine dehydratase: FM071_05315.
* Formate => CO2. Formate + NAD+ <=> H+ + CO2 + NADH (R00519, EC 1.17.1.9). Catalysed by formate dehydrogenase major subunit: FM071_09050.

Modules complete in this genome
* Cysteine biosynthesis, serine => cysteine (M00021)
* Citrate cycle, second carbon oxidation, 2-oxoglutarate => oxaloacetate (M00011)
* PRPP biosynthesis, ribose-5P => PRPP (M00005)
* Pentose phosphate pathway, non-oxidative phase, fructose-6P => ribose-5P (M00007)
* Reductive citrate cycle (Arnon-Buchanan cycle) (M00173)
* Phosphate acetyltransferase-acetate kinase pathway, acetyl-CoA => acetate (M00579)
* Pyruvate oxidation, pyruvate => acetyl-CoA (M00307)
